AGORA2 Escherichia coli DEC3F: Fatty acid oxidation
Organism: Escherichia coli DEC3F
21 reactions and 25 genes.

1. acetyl-CoA C-acyltransferase (butanoyl-CoA) (r), EC 2.3.1.16
   Acetyl-CoA + Butanoyl-CoA <=> 3-Oxohexanoyl-CoA + Coenzyme A  (cytosol)
   Genes: (WP_000531969.1 or WP_000438736.1 or BC72_RS08960 or BC72_RS01820) or (BC72_RS01820 or BC72_RS06745 or WP_000656027.1 or BC72_RS08960)

2. acetyl-CoA C-acyltransferase (hexanoyl-CoA) (r), EC 2.3.1.16
   Acetyl-CoA + Hexanoyl-CoA (n-C6:0CoA) <=> 3-Oxooctanoyl-CoA + Coenzyme A  (cytosol)
   Genes: BC72_RS08960 or WP_000438736.1 or WP_000531969.1 or BC72_RS01820

3. acetyl-CoA C-acyltransferase (octanoyl-CoA) (r), EC 2.3.1.16
   Acetyl-CoA + Octanoyl-CoA (n-C8:0CoA) <=> 3-Oxodecanoyl-CoA + Coenzyme A  (cytosol)
   Genes: BC72_RS01820 or BC72_RS08960 or WP_000438736.1 or WP_000531969.1

4. acetyl-CoA C-acyltransferase (decanoyl-CoA) (r), EC 2.3.1.16
   Acetyl-CoA + Decanoyl-CoA (n-C10:0CoA) <=> 3-Oxododecanoyl-CoA + Coenzyme A  (cytosol)
   Genes: BC72_RS01820 or BC72_RS08960 or WP_000438736.1 or WP_000531969.1

5. acetyl-CoA C-acyltransferase (dodecanoyl-CoA) (r), EC 2.3.1.16
   Acetyl-CoA + Dodecanoyl-CoA (n-C12:0CoA) <=> 3-Oxotetradecanoyl-CoA + Coenzyme A  (cytosol)
   Genes: BC72_RS08960 or WP_000438736.1 or WP_000531969.1 or BC72_RS01820

6. acetyl-CoA C-acyltransferase (tetradecanoyl-CoA) (r), EC 2.3.1.16
   Acetyl-CoA + Tetradecanoyl-CoA (n-C14:0CoA) <=> 3-oxopalmitoyl-CoA(4-) + Coenzyme A  (cytosol)
   Genes: WP_000531969.1 or WP_000438736.1 or BC72_RS08960 or BC72_RS01820

7. O-Acylcarnitine acylhydrolase
   Water + O-Acylcarnitine <=> R total + L-Carnitine + proton  (cytosol)
   Genes: BC72_RS19475 or WP_000815433.1

8. crotonobetainyl-CoA: carnitine CoA transferase, EC 2.8.3.21
   L-Carnitine + crotonobetainyl-CoA <=> L-Carnitinyl-CoA + crotonobetaine  (cytosol)
   Genes: BC72_RS22720

9. Butyrobetainyl-CoA conversion to crotonobetainyl-CoA
   gamma-butyrobetainyl-CoA + Nicotinamide adenine dinucleotide <=> crotonobetainyl-CoA + proton + Nicotinamide adenine dinucleotide - reduced  (cytosol)

10. Acylcoa Hydrolase, Cis, Cis-11, 14-Eicosadienoyl Coenzyme A
   cis,cis-11,14-eicosadienoyl-CoA + Water => Coenzyme A + Cis,Cis-11,14-Eicosadienoic Acid + proton  (cytosol)
   Genes: WP_000419031.1 or BC72_RS21270 or BC72_RS09840

11. (13Z,16Z)-Docosadi-13,16-enoyl-CoA hydrolase
   (13Z,16Z)-Docosadi-13,16-enoyl-CoA + Water <=> Coenzyme A + 13,16-Docosadienoic acid + 2 proton  (cytosol)
   Genes: BC72_RS09840 or BC72_RS21270 or WP_000419031.1

12. fatty-acyl-ACP hydrolase, EC 3.1.2.21
   Water + Octanoyl-ACP (n-C8:0ACP) => acyl carrier protein + proton + octanoate (n-C8:0)  (cytosol)
   Genes: BC72_RS09840 or BC72_RS21270 or WP_000419031.1

13. Acetyl Coenzyme A Acp Transacylase, EC 2.3.1.38
   acyl carrier protein + Acetyl-CoA <=> Acetyl-ACP + Coenzyme A  (cytosol)
   Genes: (BC72_RS17210 or BC72_RS16865) and BC72_RS16885

14. fatty-acyl-ACP hydrolase
   Decanoyl-ACP (n-C10:0ACP) + Water <=> acyl carrier protein + caprate + proton  (cytosol)
   Genes: BC72_RS21270 or WP_000419031.1 or BC72_RS09840

15. Malonyl Coenzyme A-Acp Transacylase, EC 2.3.1.85
   acyl carrier protein + Malonyl-CoA <=> Coenzyme A + Malonyl-[acyl-carrier protein]  (cytosol)
   Genes: BC72_RS16880 or BC72_RS17205 or BC72_RS0125385

16. (3S)-3-Hydroxyacyl-CoA:NAD+ oxidoreductase
   (S)-3-Hydroxyacyl-CoA + Nicotinamide adenine dinucleotide <=> 3-Oxoacyl-CoA + proton + Nicotinamide adenine dinucleotide - reduced  (cytosol)
   Genes: BC72_RS08965 or BC72_RS01815

17. Palmitoyl Coenzyme A Hydrolase, EC 3.1.2.2
   clupanodonyl CoA + Water => clupanodonic acid + Coenzyme A + proton  (cytosol)
   Genes: BC72_RS09840 or BC72_RS21270 or WP_000419031.1

18. Palmitoyl Coenzyme A Hydrolase, EC 3.1.2.2
   11Z,14Z,17Z-Eicosatrienoyl Coenzyme A + Water => 11,14,17-Eicosatrienoic acid + Coenzyme A + proton  (cytosol)
   Genes: BC72_RS09840 or WP_000419031.1 or BC72_RS21270

19. Palmitoyl Coenzyme A Hydrolase, EC 3.1.2.2
   adrenyl coenzyme A + Water => adrenic acid + Coenzyme A + proton  (cytosol)
   Genes: BC72_RS21270 or WP_000419031.1 or BC72_RS09840

20. Palmitoyl-CoA:retinol O-acyltransferase
   O2 + Palmitoyl-CoA (n-C16:0CoA) + All-trans-Retinol => Retinyl Palmitate + Coenzyme A + Water  (cytosol)
   Genes: WP_000582946.1 or WP_000086716.1 or BC72_RS09165

21. (5-Glutamyl)-Peptide:Amino-Acid 5-Glutamyltransferase Arachidonic Acid Metabolism, EC 3.4.19.14
   Water + leukotriene C4(2-) <=> L-glutamate + Leukotriene D4  (cytosol)
   Genes: WP_000513768.1 or WP_000568414.1